A KEGG organism pathway
Organism: Streptococcus pyogenes Alab49 (serotype M53) (Prokaryotes > Bacteria > Bacilli > Streptococcus)
Projected from a reference pathway through KEGG orthologs, so not all of it need apply to this organism.

Reactions
Propanoyl phosphate <=> Propanoyl-CoA. Propanoyl-CoA + Orthophosphate <=> Propanoyl phosphate + CoA (R00921, EC 2.3.1.8). Catalysed by phosphate acetyltransferase: pta (SPYALAB49_000849).
2-Oxobutanoate <=> Propanoyl-CoA. 2-Oxobutanoate + CoA <=> Propanoyl-CoA + Formate (R06987, EC 2.3.1.54). Catalysed by formate C-acetyltransferase: pflB (SPYALAB49_001559).
Enzyme N6-(dihydrolipoyl)lysine => Enzyme N6-(lipoyl)lysine. Enzyme N6-(dihydrolipoyl)lysine + NAD+ <=> Enzyme N6-(lipoyl)lysine + NADH + H+ (R07618, EC 1.8.1.4). Catalysed by dihydrolipoyl dehydrogenase: lpdA (SPYALAB49_000781).
Propanoate <=> Propanoyl phosphate. ATP + Propanoate <=> ADP + Propanoyl phosphate (R01353, EC 2.7.2.1). Catalysed by acetate kinase: ackA (SPYALAB49_000135).
Acetyl-CoA => Malonyl-CoA. ATP + Acetyl-CoA + HCO3- <=> ADP + Orthophosphate + Malonyl-CoA (R00742, EC 6.4.1.2). Catalysed by acetyl-CoA carboxylase, biotin carboxylase subunit: accC (SPYALAB49_001479); acetyl-CoA carboxylase carboxyl transferase subunit alpha: accA (SPYALAB49_001477); acetyl-CoA carboxylase carboxyl transferase subunit beta: accD (SPYALAB49_001478); acetyl-CoA carboxylase biotin carboxyl carrier protein: accB (SPYALAB49_001481).
2-Hydroxybutanoic acid <=> 2-Oxobutanoate. 2-Hydroxybutanoic acid + NAD+ <=> 2-Oxobutanoate + NADH + H+ (R01000, EC 1.1.1.27). Catalysed by L-lactate dehydrogenase: SPYALAB49_000870.
Hydroxyacetone => Propane-1,2-diol. Propane-1,2-diol + NAD+ <=> Hydroxyacetone + NADH + H+ (R10717, EC 1.1.1.6). Catalysed by glycerol dehydrogenase: gldA (SPYALAB49_001723).
(S)-Lactaldehyde <=> Methylglyoxal. (S)-Lactaldehyde + NAD+ <=> Methylglyoxal + NADH + H+ (R10715, EC 1.1.1.6). Catalysed by glycerol dehydrogenase: gldA.

Name of this pathway: Propanoate metabolism - Streptococcus pyogenes Alab49 (serotype M53)
KEGG pathway stz00640
Class: Metabolism > Carbohydrate metabolism
